AGORA2 Staphylococcus aureus M0673: Purine synthesis
Organism: Staphylococcus aureus M0673
11 reactions and 12 genes.

- N6-(1,2-Dicarboxyethyl)-AMP ⇌ AMP + Fumarate in the cytosol. adenylsuccinate lyase (EC 4.3.2.2), encoded by B460_RS13365.
- (S)-2-[5-Amino-1-(5-phospho-D-ribosyl)imidazole-4-carboxamido]succinate ⇌ 5-Amino-1-(5-Phospho-D-ribosyl)imidazole-4-carboxamide + Fumarate in the cytosol. adenylosuccinate lyase (EC 4.3.2.2), encoded by B460_RS13365.
- 10-Formyltetrahydrofolate + 5-Amino-1-(5-Phospho-D-ribosyl)imidazole-4-carboxamide ⇌ 5-Formamido-1-(5-phospho-D-ribosyl)imidazole-4-carboxamide + 5,6,7,8-Tetrahydrofolate in the cytosol. Phosphoribosylaminoimidazolecarboxamide Formyltransferase (EC 2.1.2.3), encoded by 1213724.3.961_12.peg.
- Water + IMP ⇌ 5-Formamido-1-(5-phospho-D-ribosyl)imidazole-4-carboxamide in the cytosol. IMP Cyclohydrolase (EC 2.1.2.3, 3.5.4.10), encoded by 1213724.3.961_12.peg.
- L-glutamine + Water + 5-Phospho-alpha-D-ribose 1-diphosphate → L-glutamate + Diphosphate + 5-Phospho-beta-D-ribosylamine in the cytosol. Glutamine Phosphoribosyldiphosphate Amidotransferase (EC 2.4.2.14), encoded by 1213724.3.958.peg.
- ATP + Glycine + 5-Phospho-beta-D-ribosylamine → ADP + N1-(5-Phospho-D-ribosyl)glycinamide + proton + hydrogenphosphate in the cytosol. phosphoribosylglycinamide synthetase (EC 6.3.4.13), encoded by 1213724.3.962.peg.
- 10-Formyltetrahydrofolate + N1-(5-Phospho-D-ribosyl)glycinamide → N2-Formyl-N1-(5-phospho-D-ribosyl)glycinamide + proton + 5,6,7,8-Tetrahydrofolate in the cytosol. phosphoribosylglycinamide formyltransferase, irreversible (EC 2.1.2.2), encoded by 1213724.3.960_3.peg.
- ATP + N2-Formyl-N1-(5-phospho-D-ribosyl)glycinamide + L-glutamine + Water → ADP + 2-(Formamido)-N1-(5-phospho-D-ribosyl)acetamidine + L-glutamate + proton + hydrogenphosphate in the cytosol. Phosphoribosylformylglycinamidine Synthase (EC 6.3.5.3), encoded by 1213724.3.955_7.peg or 1213724.3.956_6.peg or 1213724.3.957_5.peg.
- ATP + 2-(Formamido)-N1-(5-phospho-D-ribosyl)acetamidine → ADP + 5-amino-1-(5-phospho-D-ribosyl)imidazole + 2 proton + hydrogenphosphate in the cytosol. phosphoribosylaminoimidazole synthase (EC 6.3.3.1), encoded by 1213724.3.959_8.peg.
- 5-amino-1-(5-phospho-D-ribosyl)imidazole + ATP + Bicarbonate → 5-amino-1-(5-phospho-D-ribosyl)imidazole-4-carboxylate + ADP + proton + hydrogenphosphate in the cytosol. Phosphoribosylaminoimidazole carboxylase (EC 4.1.1.21), encoded by 1213724.3.952_22.peg or 1213724.3.953_15.peg.
- 5-amino-1-(5-phospho-D-ribosyl)imidazole-4-carboxylate + L-aspartate + ATP → (S)-2-[5-Amino-1-(5-phospho-D-ribosyl)imidazole-4-carboxamido]succinate + ADP + proton + hydrogenphosphate in the cytosol. phosphoribosylaminoimidazolesuccinocarboxamide synthase (EC 6.3.2.6), encoded by 1213724.3.954_10.peg.